FATTY ACID METABOLISM in an organism or community that the file does not name (part 5 of 8)
Subsystem of reduced_model_S22 (LewisLabUCSD/iCHO3K), a genome-scale metabolic model of an organism or community that the file does not name. It holds 1377 reactions and 130 genes.

- 3-hydroxytetracosanoyl-coa <-> h2o + (2e)-tetracosenoyl-coa in the cytosol. RE0575, no gene assigned.
- H+ + NADPH + (2e)-tetracosenoyl-coa <-> NADP+ + Lignoceroyl coenzyme A in the cytosol. RE0576, no gene assigned.
- H+ + Lignoceroyl coenzyme A + malonyl coa c24h33n7o19p3s -> co2 + CoA + 3-oxohexacosyl coenzyme a in the cytosol. Very-Long-Chain 3-Oxoacyl Coenzyme A Synthase, encoded by Elovl5 or Elovl1 or Elovl4 or Elovl3 or Elovl7 or LOC100763438 or Elovl2.
- H+ + NADPH + 3-oxohexacosyl coenzyme a -> NADP+ + 3-hydroxyhexacosanoyl coenzyme a in the cytosol. Very-Long-Chain 3-Oxoacyl Coenzyme A Reductase, encoded by Hsd17b12.
- 3-hydroxyhexacosanoyl coenzyme a -> h2o + (2e)-hexacosenoyl coenzyme a in the cytosol. Very-Long-Chain (3R)-3-Hydroxyacyl Coenzyme A Dehydratase, encoded by Hacd3 or Higd2a or Hacd1 or Hacd4 or Hacd2.
- H+ + NADPH + (2e)-hexacosenoyl coenzyme a -> NADP+ + hexacosanoyl coa n c260coa c47h82n7o17p3s in the cytosol. Very-Long-Chain Enoyl Coenzyme A Reductase, encoded by Tecr or Tecrl.
- atp c10h12n5o13p3 + CoA + Hexacosanoic acid <-> amp c10h12n5o7p + diphosphate + hexacosanoyl coa n c260coa c47h82n7o17p3s in the cytosol. fatty-acid--CoA ligase (n-C26:0), encoded by Slc27a5.
- h2o + hexacosanoyl coa n c260coa c47h82n7o17p3s -> H+ + CoA + Hexacosanoic acid in the cytosol. Palmitoyl Coenzyme A Hydrolase, encoded by LOC100753222 or LOC100753824 or Acot7 or Baat or LOC100756541 or Them5 or Them4 or LOC100772859 or LOC100773433 or LOC118238884.
- h2o + Lignoceroyl coenzyme A -> H+ + CoA + lignoceric acid in the cytosol. acyl-CoA thioesterase (C24:0), encoded by Acot7 or Acot11 or Acot13 or LOC100773433 or Acot6.
- atp c10h12n5o13p3 + CoA + lignoceric acid -> amp c10h12n5o7p + diphosphate + Lignoceroyl coenzyme A in the cytosol. fatty-acid--CoA ligase, encoded by Acsf3 or Slc27a1 or Acsbg2 or LOC100773414 or Slc27a2 or Slc27a3 or Slc27a4 or Slc27a5 or Slc27a6.
- h2o + docosanoyl coenzyme a -> H+ + CoA + behenate, docosanoate in the cytosol. acyl-CoA thioesterase (C22:0), encoded by Acot7 or Acot11 or Acot13 or LOC100773433 or Acot6.
- h2o + arachidyl coenzyme a -> H+ + CoA + arachidic acid in the cytosol. acyl-CoA thioesterase (C20:0), encoded by Acot7 or Acot13 or LOC100773433.
- atp c10h12n5o13p3 + CoA + arachidic acid -> amp c10h12n5o7p + diphosphate + arachidyl coenzyme a in the cytosol. fatty-acid--CoA ligase, encoded by Acsl1 or Acsl3 or Acsl4 or Acsl5 or Acsl6 or Acsbg2 or LOC100773414.
- H+ + stearidonyl coenzyme a + malonyl coa c24h33n7o19p3s -> co2 + CoA + 3-oxo-eicosa-8,11,14,17-all-cis-tetraenoyl-coa in the cytosol. RE3110, encoded by Elovl4 or LOC100763438 or Elovl5 or Elovl2.
- H+ + NADPH + 3-oxo-eicosa-8,11,14,17-all-cis-tetraenoyl-coa <-> NADP+ + 3(s)-hydroxy-all-cis-8,11,14,17-eicosatetraenoyl-coa in the cytosol. RE3112, no gene assigned.
- 3(s)-hydroxy-all-cis-8,11,14,17-eicosatetraenoyl-coa <-> h2o + eicosa-2e,8z,11z,14z,17z-pentaenoyl-coa in the cytosol. RE3113, no gene assigned.
- H+ + NADPH + eicosa-2e,8z,11z,14z,17z-pentaenoyl-coa <-> NADP+ + eicosatetranoyl coenzyme a in the cytosol. RE3106, no gene assigned.
- h2o + eicosatetranoyl coenzyme a -> H+ + CoA + eicosatetranoic acid in the cytosol. Palmitoyl Coenzyme A Hydrolase, encoded by LOC100753222 or LOC100753824 or Acot7 or Baat or LOC100756541 or Them5 or Them4 or LOC100772859 or LOC100773433 or LOC118238884.
- atp c10h12n5o13p3 + CoA + eicosatetranoic acid -> amp c10h12n5o7p + diphosphate + eicosatetranoyl coenzyme a in the cytosol. fatty-acid--CoA ligase, encoded by Acsl1 or Acsl3 or Acsl4 or Acsl5 or Acsl6 or Acsbg1 or Slc27a6.
- H+ + o2 + NADPH + eicosatetranoyl coenzyme a -> 2 h2o + NADP+ + timnodonyl coenzyme a in the cytosol. HMR 2484, encoded by Fads2 or Fads1 or Fads3.
- h2o + timnodonyl coenzyme a -> H+ + CoA + 5,8,11,14,17-eicosapentenoic acid in the cytosol. Palmitoyl Coenzyme A Hydrolase, encoded by LOC100753222 or LOC100753824 or Acot7 or Baat or LOC100756541 or Them5 or Them4 or LOC100772859 or LOC100773433 or LOC118238884.
- atp c10h12n5o13p3 + CoA + 5,8,11,14,17-eicosapentenoic acid -> amp c10h12n5o7p + diphosphate + timnodonyl coenzyme a in the cytosol. fatty-acid--CoA ligase, encoded by Acsl1 or Acsl3 or Acsl4 or Acsl5 or Acsl6 or Acsbg1 or Slc27a6.
- H+ + timnodonyl coenzyme a + malonyl coa c24h33n7o19p3s -> co2 + CoA + 3-oxo-docosa-7,10,13,16,19-all-cis-pentaenoyl-coa in the cytosol. RE3120, encoded by Elovl4 or LOC100763438 or Elovl5 or Elovl2.
- H+ + NADPH + 3-oxo-docosa-7,10,13,16,19-all-cis-pentaenoyl-coa <-> NADP+ + 3(s)-hydroxy-docosa-7,10,13,16,19-all-cis-pentaenoyl-coa in the cytosol. RE3121, no gene assigned.
- 3(s)-hydroxy-docosa-7,10,13,16,19-all-cis-pentaenoyl-coa <-> h2o + 2-trans-7,10,13,16,19-all-cis-docosahexaenoyl-coa in the cytosol. RE3122, no gene assigned.
- H+ + NADPH + 2-trans-7,10,13,16,19-all-cis-docosahexaenoyl-coa <-> NADP+ + clupanodonyl coa in the cytosol. RE3119, no gene assigned.
- h2o + clupanodonyl coa -> H+ + CoA + clupanodonic acid in the cytosol. Palmitoyl Coenzyme A Hydrolase, encoded by LOC100753222 or LOC100753824 or Acot7 or Baat or LOC100756541 or Them5 or Them4 or LOC100772859 or LOC100773433 or LOC118238884.
- atp c10h12n5o13p3 + CoA + clupanodonic acid -> amp c10h12n5o7p + diphosphate + clupanodonyl coa in the cytosol. fatty-acid--CoA ligase, encoded by Acsl1 or Acsl3 or Slc27a2 or Slc27a2 or Acsl4 or Acsl6 or LOC100772169 or Acsbg2 or Acsl5 or LOC100773414.
- H+ + 2 o2 + NADPH + 5,8,11,14,17-eicosapentenoic acid -> h2o + NADP+ + pgh3 in the cytosol. Prostaglandin-Endoperoxide Synthase, encoded by Ptgs2 or Ptgs1 or Tbcb.
- H+ + eicosatetranoyl coenzyme a + malonyl coa c24h33n7o19p3s -> co2 + CoA + 3-oxo-docosa-10,13,16,19-all-cis-tetraenoyl-coa in the cytosol. RE3170, encoded by Elovl4 or LOC100763438 or Elovl5 or Elovl2.
- H+ + NADPH + 3-oxo-docosa-10,13,16,19-all-cis-tetraenoyl-coa <-> NADP+ + 3(s)-hydroxy-docosa-10,13,16,19-all-cis-tetraenoyl-coa in the cytosol. RE3171, no gene assigned.
- 3(s)-hydroxy-docosa-10,13,16,19-all-cis-tetraenoyl-coa <-> h2o + trans,cis,cis,cis,cis-2,10,13,16,19-docosapentaenoyl-coa in the cytosol. RE3172, no gene assigned.
- H+ + NADPH + trans,cis,cis,cis,cis-2,10,13,16,19-docosapentaenoyl-coa <-> NADP+ + all-cis-10,13,16,19-docosatetraenoyl-coa in the cytosol. RE3169, no gene assigned.
- atp c10h12n5o13p3 + CoA + 10z,13z,16z,19z-docosatetraenoic acid <-> amp c10h12n5o7p + diphosphate + all-cis-10,13,16,19-docosatetraenoyl-coa in the cytosol. Long-Chain-Fatty-Acid Coenzyme A Ligase, encoded by Acsl4 or Acsbg1 or Acsl3 or Acsbg2 or Slc27a2 or Acsl1 or Acsl6 or Acsl5.
- h2o + all-cis-10,13,16,19-docosatetraenoyl-coa -> H+ + CoA + 10z,13z,16z,19z-docosatetraenoic acid in the cytosol. Palmitoyl Coenzyme A Hydrolase, encoded by LOC100753222 or LOC100753824 or Acot7 or Baat or LOC100756541 or Them5 or Them4 or LOC100772859 or LOC100773433 or LOC118238884.
- H+ + malonyl coa c24h33n7o19p3s + all-cis-10,13,16,19-docosatetraenoyl-coa -> co2 + CoA + 3-oxo-tetracosa-12,15,18,21-all-cis-tetraenoyl-coa in the cytosol. RE3174, encoded by Elovl4 or LOC100763438 or Elovl5 or Elovl2.
- H+ + (9Z,12Z,15Z-Octadecatrienoyl) coenzyme A + malonyl coa c24h33n7o19p3s -> co2 + CoA + 3-oxoeicosa-cis,cis,cis-11,14,17-trienoyl coenzyme a in the cytosol. Very-Long-Chain 3-Oxoacyl Coenzyme A Synthase, encoded by Elovl5 or Elovl1 or Elovl4 or Elovl3 or Elovl7 or LOC100763438 or Elovl2.
- H+ + NADPH + 3-oxoeicosa-cis,cis,cis-11,14,17-trienoyl coenzyme a -> NADP+ + (3s)-hydroxy-eicosa-cis,cis,cis-11,14,17-trienoyl coenzyme a in the cytosol. Very-Long-Chain 3-Oxoacyl Coenzyme A Reductase, encoded by Hsd17b12.
- (3s)-hydroxy-eicosa-cis,cis,cis-11,14,17-trienoyl coenzyme a -> h2o + trans,cis,cis,cis-2,11,14,17-eicosatetraenoyl coenzyme a in the cytosol. Very-Long-Chain (3R)-3-Hydroxyacyl Coenzyme A Dehydratase, encoded by Hacd3 or Higd2a or Hacd1 or Hacd4 or Hacd2.
- H+ + NADPH + trans,cis,cis,cis-2,11,14,17-eicosatetraenoyl coenzyme a -> NADP+ + 11z,14z,17z-eicosatrienoyl coenzyme a in the cytosol. Very-Long-Chain Enoyl Coenzyme A Reductase, encoded by Tecr or Tecrl.
- atp c10h12n5o13p3 + CoA + 11z,14z,17z-eicosatrienoic acid <-> amp c10h12n5o7p + diphosphate + 11z,14z,17z-eicosatrienoyl coenzyme a in the cytosol. Long-Chain-Fatty-Acid Coenzyme A Ligase, encoded by Acsl4 or Acsbg1 or Acsl3 or Acsbg2 or Slc27a2 or Acsl1 or Acsl6 or Acsl5.
- h2o + 11z,14z,17z-eicosatrienoyl coenzyme a -> H+ + CoA + 11z,14z,17z-eicosatrienoic acid in the cytosol. Palmitoyl Coenzyme A Hydrolase, encoded by LOC100753222 or LOC100753824 or Acot7 or Baat or LOC100756541 or Them5 or Them4 or LOC100772859 or LOC100773433 or LOC118238884.
- H+ + malonyl coa c24h33n7o19p3s + 11z,14z,17z-eicosatrienoyl coenzyme a -> co2 + CoA + 3-oxo-docosa-13,16,19-all-cis-trienoyl coenzyme a in the cytosol. Very-Long-Chain 3-Oxoacyl Coenzyme A Synthase, encoded by Elovl5 or Elovl1 or Elovl4 or Elovl3 or Elovl7 or LOC100763438 or Elovl2.
- H+ + NADPH + 3-oxo-docosa-13,16,19-all-cis-trienoyl coenzyme a -> NADP+ + 3(s)-hydroxy-docosa-13,16,19-all-cis-trienoyl coenzyme a in the cytosol. Very-Long-Chain 3-Oxoacyl Coenzyme A Reductase, encoded by Hsd17b12.
- 3(s)-hydroxy-docosa-13,16,19-all-cis-trienoyl coenzyme a -> h2o + trans,cis,cis,cis-2,13,16,19-docosatetraenoyl coenzyme a in the cytosol. Very-Long-Chain (3R)-3-Hydroxyacyl Coenzyme A Dehydratase, encoded by Hacd3 or Higd2a or Hacd1 or Hacd4 or Hacd2.
- H+ + NADPH + trans,cis,cis,cis-2,13,16,19-docosatetraenoyl coenzyme a -> NADP+ + 13z,16z,19z-docosatrienoyl coenzyme a in the cytosol. Very-Long-Chain Enoyl Coenzyme A Reductase, encoded by Tecr or Tecrl.
- atp c10h12n5o13p3 + CoA + 13z,16z,19z-docosatrienoic acid <-> amp c10h12n5o7p + diphosphate + 13z,16z,19z-docosatrienoyl coenzyme a in the cytosol. Long-Chain-Fatty-Acid Coenzyme A Ligase, encoded by Acsl4 or Acsbg1 or Acsl3 or Acsbg2 or Slc27a2 or Acsl1 or Acsl6 or Acsl5.
- h2o + 13z,16z,19z-docosatrienoyl coenzyme a -> H+ + CoA + 13z,16z,19z-docosatrienoic acid in the cytosol. Palmitoyl Coenzyme A Hydrolase, encoded by LOC100753222 or LOC100753824 or Acot7 or Baat or LOC100756541 or Them5 or Them4 or LOC100772859 or LOC100773433 or LOC118238884.
- h2o + cis-vaccenoyl CoA -> H+ + CoA + vaccenic acid in the cytosol. acyl-coenzyme A thioesterase (n-C18:1CoA), encoded by Acot7 or Acot11 or Acot13 or Acot12 or Them4.
- atp c10h12n5o13p3 + CoA + vaccenic acid -> amp c10h12n5o7p + diphosphate + cis-vaccenoyl CoA in the cytosol. fatty-acid--CoA ligase (n-C18:12), encoded by Acsl1 or Acsl3 or Acsbg1 or Acsl4 or Acsl6 or LOC100772169 or Acsbg2 or Acsl5 or LOC100773414 or Slc27a3.
- H+ + cis-vaccenoyl CoA + malonyl coa c24h33n7o19p3s -> co2 + CoA + (13Z)-3-oxoicosenoyl-CoA(4-) in the cytosol. Very-Long-Chain 3-Oxoacyl Coenzyme A Synthase, encoded by Elovl5 or Elovl1 or Elovl4 or Elovl3 or Elovl7 or LOC100763438 or Elovl2.
- H+ + NADPH + (13Z)-3-oxoicosenoyl-CoA(4-) -> NADP+ + 3(s)-hydroxy-13-cis-eicosenoyl coenzyme a in the cytosol. Very-Long-Chain 3-Oxoacyl Coenzyme A Reductase, encoded by Hsd17b12.
- 3(s)-hydroxy-13-cis-eicosenoyl coenzyme a -> h2o + trans,cis-2,13-eicosadienoyl coenzyme a in the cytosol. Very-Long-Chain (3R)-3-Hydroxyacyl Coenzyme A Dehydratase, encoded by Hacd3 or Higd2a or Hacd1 or Hacd4 or Hacd2.
- H+ + NADPH + trans,cis-2,13-eicosadienoyl coenzyme a -> NADP+ + 13z-eicosenoyl coenzyme a in the cytosol. Very-Long-Chain Enoyl Coenzyme A Reductase, encoded by Tecr or Tecrl.
- atp c10h12n5o13p3 + CoA + 13z-eicosenoic acid <-> amp c10h12n5o7p + diphosphate + 13z-eicosenoyl coenzyme a in the cytosol. Long-Chain-Fatty-Acid Coenzyme A Ligase, encoded by Acsl4 or Acsbg1 or Acsl3 or Acsbg2 or Slc27a2 or Acsl1 or Acsl6 or Acsl5.
- h2o + 13z-eicosenoyl coenzyme a -> H+ + CoA + 13z-eicosenoic acid in the cytosol. Palmitoyl Coenzyme A Hydrolase, encoded by LOC100753222 or LOC100753824 or Acot7 or Baat or LOC100756541 or Them5 or Them4 or LOC100772859 or LOC100773433 or LOC118238884.
- H+ + NADH + o2 + tetradecanoyl-coa (n-c14:0coa) -> 2 h2o + NAD+ + tetradecenoyl coenzyme a (n-c14:1) in the cytosol. Desaturation of Myristic Acid to 9-Tetradecenoic Acid, encoded by Fads2.
- h2o + tetradecenoyl coenzyme a (n-c14:1) -> H+ + CoA + 9e-tetradecenoic acid (n-c14:1) in the cytosol. Hydrolysis of Fatty Acyl Coenzyme A (14:1), encoded by LOC100761464.
- atp c10h12n5o13p3 + CoA + 9e-tetradecenoic acid (n-c14:1) <-> amp c10h12n5o7p + diphosphate + 9e-tetradecenoyl coenzyme a in the cytosol. Long-Chain-Fatty-Acid Coenzyme A Ligase, encoded by Acsl4 or Acsbg1 or Acsl3 or Acsbg2 or Slc27a2 or Acsl1 or Acsl6 or Acsl5.
- h2o + 9e-tetradecenoyl coenzyme a -> H+ + CoA + 9e-tetradecenoic acid (n-c14:1) in the cytosol. Palmitoyl Coenzyme A Hydrolase, encoded by LOC100753222 or LOC100753824 or Acot7 or Baat or LOC100756541 or Them5 or Them4 or LOC100772859 or LOC100773433 or LOC118238884.
- 3 H+ + 2 NADPH + malonyl coa c24h33n7o19p3s + tetradecanoyl-coa (n-c14:0coa) -> h2o + co2 + 2 NADP+ + CoA + palmitoyl-coa (n-c16:0coa) in the cytosol. Fatty-Acyl Coenzyme A Synthase (N-C16:0CoA) (EC 2.3.1.86), encoded by Fasn or ((Fasn and LOC100763438) and Elovl5 and Elovl2).
- h2o + palmitoyl-coa (n-c16:0coa) -> H+ + CoA + hexadecanoate (n-c16:0) in the cytosol. acyl-CoA thioesterase (C16:0), encoded by Acot7 or Acot11 or Acot13 or Acot12 or Them4.
- atp c10h12n5o13p3 + CoA + hexadecanoate (n-c16:0) -> amp c10h12n5o7p + diphosphate + palmitoyl-coa (n-c16:0coa) in the cytosol. C160 fatty acid activation, encoded by Acsl1 or Acsl3 or Acsbg1 or Acsl4 or Acsl6 or LOC100772169 or Acsbg2 or Acsl5 or LOC100773414 or Slc27a3.
- 3 H+ + 2 NADPH + palmitoyl-coa (n-c16:0coa) + malonyl coa c24h33n7o19p3s -> h2o + co2 + 2 NADP+ + CoA + stearoyl-coa (n-c18:0coa) in the cytosol. Fatty-Acyl Coenzyme A Synthase (N-C18:0CoA) (EC 2.3.1.86), encoded by Fasn or ((Fasn and LOC100763438) and Elovl5 and Elovl2).
- H+ + palmitoyl-coa (n-c16:0coa) + malonyl coa c24h33n7o19p3s <-> co2 + CoA + 3-oxooctadecanoyl-coa(4-) in the cytosol. GapFill-R07758, encoded by LOC100763438 or Elovl1 or Elovl7.
- H+ + palmitoyl-coa (n-c16:0coa) + malonyl coa c24h33n7o19p3s -> co2 + CoA + 3-oxooctadecanoyl-coa(4-) in the cytosol. Very-Long-Chain 3-Oxoacyl Coenzyme A Synthase, encoded by Elovl5 or Elovl1 or Elovl4 or Elovl3 or Elovl7 or LOC100763438 or Elovl2.
- H+ + o2 + NADPH + palmitoyl-coa (n-c16:0coa) -> 2 h2o + NADP+ + 7z-hexadecenoyl coenzyme a in the cytosol. Stearoyl Coenzyme A 9-Desaturase, encoded by LOC100750890 or Scd5.
- atp c10h12n5o13p3 + CoA + 7z-hexadecenoic acid <-> amp c10h12n5o7p + diphosphate + 7z-hexadecenoyl coenzyme a in the cytosol. Long-Chain-Fatty-Acid Coenzyme A Ligase, encoded by Acsl4 or Acsbg1 or Acsl3 or Acsbg2 or Slc27a2 or Acsl1 or Acsl6 or Acsl5.
- h2o + 7z-hexadecenoyl coenzyme a -> H+ + CoA + 7z-hexadecenoic acid in the cytosol. Palmitoyl Coenzyme A Hydrolase, encoded by LOC100753222 or LOC100753824 or Acot7 or Baat or LOC100756541 or Them5 or Them4 or LOC100772859 or LOC100773433 or LOC118238884.
- h2o + tetradecanoyl-coa (n-c14:0coa) -> H+ + CoA + tetradecanoate (n-c14:0) in the cytosol. acyl-CoA thioesterase (C14:0), encoded by Acot7 or Acot11 or Acot13 or LOC100773433.
- atp c10h12n5o13p3 + CoA + tetradecanoate (n-c14:0) -> amp c10h12n5o7p + diphosphate + tetradecanoyl-coa (n-c14:0coa) in the cytosol. fatty-acid--CoA ligase (tetradecanoate), encoded by Acsl3.
- H+ + o2 + NADPH + tetradecanoyl-coa (n-c14:0coa) -> 2 h2o + NADP+ + cis-7-tetradecenoyl-CoA in the cytosol. Stearoyl Coenzyme A 9-Desaturase, encoded by LOC100750890 or Scd5.
- atp c10h12n5o13p3 + CoA + 7z-tetradecenoic acid <-> amp c10h12n5o7p + diphosphate + cis-7-tetradecenoyl-CoA in the cytosol. Long-Chain-Fatty-Acid Coenzyme A Ligase, encoded by Acsl4 or Acsbg1 or Acsl3 or Acsbg2 or Slc27a2 or Acsl1 or Acsl6 or Acsl5.
- h2o + cis-7-tetradecenoyl-CoA -> H+ + CoA + 7z-tetradecenoic acid in the cytosol. Palmitoyl Coenzyme A Hydrolase, encoded by LOC100763447 or LOC100753824 or Acot7 or Baat or LOC100756541 or Them5 or Them4 or LOC100772859 or LOC100773433 or LOC118238884.
- H+ + o2 + NADPH + tetradecanoyl-coa (n-c14:0coa) -> 2 h2o + NADP+ + (5Z)-tetradecenoyl-CoA(4-) in the cytosol. Stearoyl Coenzyme A 9-Desaturase, encoded by LOC100750890 or Scd5.
- atp c10h12n5o13p3 + CoA + 5z-tetradecenoic acid <-> amp c10h12n5o7p + diphosphate + (5Z)-tetradecenoyl-CoA(4-) in the cytosol. Long-Chain-Fatty-Acid Coenzyme A Ligase, encoded by Acsl4 or Acsbg1 or Acsl3 or Acsbg2 or Slc27a2 or Acsl1 or Acsl6 or Acsl5.
- h2o + (5Z)-tetradecenoyl-CoA(4-) -> H+ + CoA + 5z-tetradecenoic acid in the cytosol. Palmitoyl Coenzyme A Hydrolase, encoded by LOC100753222 or LOC100753824 or Acot7 or Baat or LOC100756541 or Them5 or Them4 or LOC100772859 or LOC100773433 or LOC118238884.
- atp c10h12n5o13p3 + CoA + tridecanoic acid <-> amp c10h12n5o7p + diphosphate + tridecanoyl coenzyme a in the cytosol. Long-Chain-Fatty-Acid Coenzyme A Ligase, encoded by Acsl4 or Acsbg1 or Acsl3 or Acsbg2 or Slc27a2 or Acsl1 or Acsl6 or Acsl5.
- h2o + tridecanoyl coenzyme a -> H+ + CoA + tridecanoic acid in the cytosol. Palmitoyl Coenzyme A Hydrolase, encoded by LOC100753222 or LOC100753824 or Acot7 or Baat or LOC100756541 or Them5 or Them4 or LOC100772859 or LOC100773433 or LOC118238884.
- 3 H+ + 2 NADPH + malonyl coa c24h33n7o19p3s + dodecanoyl-coa (n-c12:0coa) -> h2o + co2 + 2 NADP+ + CoA + tetradecanoyl-coa (n-c14:0coa) in the cytosol. Fatty-Acyl Coenzyme A Synthase (N-C14:0CoA) (EC 2.3.1.86), encoded by Fasn or ((Fasn and LOC100763438) and Elovl5 and Elovl2).
- h2o + dodecanoyl-coa (n-c12:0coa) -> H+ + CoA + dodecanoate (n-c12:0) in the cytosol. acyl-CoA thioesterase (C12:0), encoded by Acot7 or Acot11 or Acot13 or LOC100773433.
- 3 H+ + 2 NADPH + dodecanoyl-acp (n-c12:0acp) + malonyl coa c24h33n7o19p3s -> h2o + co2 + 2 NADP+ + CoA + myristoyl-acp (n-c14:0acp) in the cytosol. fatty-acid biosynthesis (n-C14:0ACP), encoded by Fasn.
- h2o + myristoyl-acp (n-c14:0acp) -> H+ + tetradecanoate (n-c14:0) + acyl carrier protein in the cytosol. fatty-acyl-ACP hydrolase, encoded by Fasn or Olah.
- 3 H+ + 2 NADPH + myristoyl-acp (n-c14:0acp) + malonyl coa c24h33n7o19p3s -> h2o + co2 + 2 NADP+ + CoA + palmitoyl-acp (n-c16:0acp) in the cytosol. fatty-acid biosynthesis (n-C16:0ACP), encoded by Fasn.
- h2o + palmitoyl-acp (n-c16:0acp) -> H+ + hexadecanoate (n-c16:0) + acyl carrier protein in the cytosol. fatty-acyl-ACP hydrolase, encoded by Fasn or Olah.
- 3 H+ + 2 NADPH + palmitoyl-acp (n-c16:0acp) + malonyl coa c24h33n7o19p3s -> h2o + co2 + 2 NADP+ + CoA + octadecanoyl-acp (n-c18:0acp) in the cytosol. fatty-acid biosynthesis (n-C18:0ACP), encoded by Fasn.
- h2o + octadecanoyl-acp (n-c18:0acp) -> H+ + octadecanoate (n-c18:0) + acyl carrier protein in the cytosol. Oleoyl-Acp Hydrolase, encoded by Fasn.
- NADP+ + palmitoyl-acp (n-c16:0acp) -> H+ + NADPH + trans-hexadec-2-enoyl-[acyl-carrier protein] in the cytosol. Hexadecanoyl-[Acyl-Carrier Protein:Malonyl Coenzyme A C-Acyltransferase (Decarboxylating, Oxoacyl- And Enoyl-Reducing And Thioester-Hydrolysing) Fatty Acid Biosynthesis, encoded by Fasn.
- H+ + malonyl-[acyl-carrier protein] + palmitoyl-acp (n-c16:0acp) -> co2 + acyl carrier protein + 3-oxooctadecanoyl-[acyl-carrier protein] in the cytosol. 3-Oxoacyl-Acp Synthase, Mitochondrial Polyunsaturated Fatty Acid Biosynthesis, encoded by Fasn.
- H+ + NADPH + 3-oxooctadecanoyl-[acyl-carrier protein] -> NADP+ + (r)-3-hydroxyoctadecanoyl-[acyl-carrier protein] in the cytosol. Fatty Acid Synthase Polyunsaturated Fatty Acid Biosynthesis, encoded by Fasn.
- (r)-3-hydroxyoctadecanoyl-[acyl-carrier protein] -> h2o + trans-octadec-2-enoyl-[acyl-carrier protein] in the cytosol. 3-hydroxyacyl-[acyl-carrier-protein] dehydratase, encoded by Fasn.
- H+ + NADPH + trans-octadec-2-enoyl-[acyl-carrier protein] -> NADP+ + octadecanoyl-acp (n-c18:0acp) in the cytosol. Fatty Acid Synthase Polyunsaturated Fatty Acid Biosynthesis, encoded by Fasn.
- NADP+ + myristoyl-acp (n-c14:0acp) -> H+ + NADPH + trans-tetradec-2-enoyl-[acyl-carrier protein] in the cytosol. Tetradecanoyl-[Acyl-Carrier Protein]:Malonyl Coenzyme A C-Acyltransferase (Decarboxylating, Oxoacyl- And Enoyl-Reducing And Thioester-Hydrolysing) Fatty Acid Biosynthesis, encoded by Fasn.
- NADP+ + dodecanoyl-acp (n-c12:0acp) -> H+ + NADPH + trans-dodec-2-enoyl-[acyl-carrier protein] in the cytosol. Dodecanoyl-[Acyl-Carrier Protein]: Malonyl Coenzyme A C-Acyltransferase (Decarboxylating, Oxoacyl- And Enoyl-Reducing And Thioester-Hydrolysing) Fatty Acid Biosynthesis, encoded by Fasn.
- NADP+ + decanoyl-acp -> H+ + NADPH + trans-dec-2-enoyl-[acyl-carrier protein] in the cytosol. Decanoyl-[Acyl-Carrier Protein]:Malonyl Coenzyme A C-Acyltransferase (Decarboxylating, Oxoacyl- And Enoyl-Reducing And Thioester-Hydrolysing) Fatty Acid Biosynthesis, encoded by Fasn.
- NADP+ + (r)-3-hydroxydecanoyl-[acyl-carrier protein] -> H+ + NADPH + 3-oxodecanoyl-[acyl-carrier protein] in the cytosol. (3R)-3-Hydroxydecanoyl-[Acyl-Carrier-Protein]:NADP+ Oxidoreductase Fatty Acid Biosynthesis, encoded by Fasn.
- H+ + malonyl-[acyl-carrier protein] + butyryl-acp (n-c4:0acp) -> co2 + acyl carrier protein + 3-oxohexanoyl-[acyl-carrier protein] in the cytosol. 3-oxoacyl-[acyl-carrier-protein] synthase (n-C6:0) (EC 2.3.1.86), encoded by Fasn.
- H+ + NADPH + 3-oxohexanoyl-[acyl-carrier protein] -> NADP+ + (r)-3-hydroxyhexanoyl-[acyl-carrier protein] in the cytosol. 3-oxoacyl-[acyl-carrier-protein] reductase (n-C6:0) (EC 1.1.1.100, 2.3.1.-, 2.3.1.85), encoded by Fasn.
- (r)-3-hydroxyhexanoyl-[acyl-carrier protein] -> h2o + trans-hex-2-enoyl-[acyl-carrier protein] in the cytosol. (3R)-3-Hydroxybutanoyl-[Acyl-Carrier-Protein] Hydro-Lyase Fatty Acid Biosynthesis (EC 2.3.1.-, 2.3.1.85, 2.3.1.86), encoded by Fasn.
- H+ + NADPH + trans-hex-2-enoyl-[acyl-carrier protein] -> NADP+ + hexanoyl-acp (n-c6:0acp) in the cytosol. enoyl-[acyl-carrier-protein] reductase (NADPH) (n-C6:0) (EC 2.3.1.86), encoded by Fasn.
- H+ + malonyl-[acyl-carrier protein] + hexanoyl-acp (n-c6:0acp) -> co2 + acyl carrier protein + 3-oxooctanoyl-[acyl-carrier protein] in the cytosol. 3-oxoacyl-[acyl-carrier-protein] synthase (n-C8:0) (EC 2.3.1.86), encoded by Fasn.
- H+ + NADPH + 3-oxooctanoyl-[acyl-carrier protein] -> NADP+ + (r)-3-hydroxyoctanoyl-[acyl-carrier protein] in the cytosol. 3-oxoacyl-[acyl-carrier-protein] reductase (n-C8:0) (EC 1.1.1.100, 2.3.1.-, 2.3.1.85), encoded by Fasn.
- (r)-3-hydroxyoctanoyl-[acyl-carrier protein] -> h2o + trans-Oct-2-enoyl-[acyl-carrier protein] in the cytosol. 3-hydroxyacyl-[acyl-carrier-protein] dehydratase (n-C8:0) (EC 2.3.1.-, 2.3.1.85, 2.3.1.86), encoded by Fasn.
- H+ + NADPH + trans-Oct-2-enoyl-[acyl-carrier protein] -> NADP+ + octanoyl-acp in the cytosol. enoyl-[acyl-carrier-protein] reductase (NADPH) (n-C8:0) (EC 2.3.1.86), encoded by Fasn.
- NADP+ + octanoyl-acp -> H+ + NADPH + trans-Oct-2-enoyl-[acyl-carrier protein] in the cytosol. Octanoyl-[Acyl-Carrier Protein]:Malonyl Coenzyme A C-Acyltransferase (Decarboxylating, Oxoacyl- And Enoyl-Reducing And Thioester-Hydrolysing) Fatty Acid Biosynthesis, encoded by Fasn.
- H+ + malonyl-[acyl-carrier protein] + octanoyl-acp -> co2 + acyl carrier protein + 3-oxodecanoyl-[acyl-carrier protein] in the cytosol. Octanoyl-[Acyl-Carrier Protein]:Malonyl-[Acyl-Carrier-Protein] C-Acyltransferase (Decarboxylating) Fatty Acid Biosynthesis, encoded by Fasn.
- NADP+ + (r)-3-hydroxyoctanoyl-[acyl-carrier protein] -> H+ + NADPH + 3-oxooctanoyl-[acyl-carrier protein] in the cytosol. (3R)-3-Hydroxyoctanoyl-[Acyl-Carrier-Protein]:NADP+ Oxidoreductase Fatty Acid Biosynthesis, encoded by Fasn.
- (r)-3-hydroxyoctanoyl-[acyl-carrier protein] -> h2o + trans-Oct-2-enoyl-[acyl-carrier protein] in the cytosol. (3R)-3-Hydroxybutanoyl-[Acyl-Carrier-Protein] Hydro-Lyase, encoded by Fasn.
- NADP+ + hexanoyl-acp (n-c6:0acp) -> H+ + NADPH + trans-hex-2-enoyl-[acyl-carrier protein] in the cytosol. Hexanoyl-[Acyl-Carrier Protein]:Oxoacyl- And Enoyl-Reducing And Thioester-Hydrolysing) Fatty Acid Biosynthesis, encoded by Fasn.
- NADP+ + (r)-3-hydroxyhexanoyl-[acyl-carrier protein] -> H+ + NADPH + 3-oxohexanoyl-[acyl-carrier protein] in the cytosol. (3R)-3-Hydroxyhexanoyl-[Acyl-Carrier-Protein]:NADP+ Oxidoreductase Fatty Acid Biosynthesis, encoded by Fasn.
- H+ + malonyl-[acyl-carrier protein] + pentanoyl-acp -> co2 + acyl carrier protein + 3-oxoheptanoyl-acp in the cytosol. Fatty-Acid Synthase, encoded by Fasn.
- H+ + NADPH + 3-oxoheptanoyl-acp -> NADP+ + 3-hydroxyheptanoyl-acp in the cytosol. Fatty-Acid Synthase, encoded by Fasn.
- 3-hydroxyheptanoyl-acp -> h2o + (2e)-heptenoyl-acp in the cytosol. Fatty-Acid Synthase, encoded by Fasn.
- H+ + NADPH + (2e)-heptenoyl-acp -> NADP+ + heptanoyl-acp in the cytosol. Fatty-Acid Synthase, encoded by Fasn.
- H+ + malonyl-[acyl-carrier protein] + heptanoyl-acp -> co2 + acyl carrier protein + 3-oxononanoyl-acp in the cytosol. Fatty-Acid Synthase, encoded by Fasn.
- H+ + NADPH + 3-oxononanoyl-acp -> NADP+ + 3-hydroxynonanoyl-acp in the cytosol. Fatty-Acid Synthase, encoded by Fasn.
- 3-hydroxynonanoyl-acp -> h2o + (2e)-nonenoyl-acp in the cytosol. Fatty-Acid Synthase, encoded by Fasn.
- H+ + NADPH + (2e)-nonenoyl-acp -> NADP+ + nonanoyl-acp in the cytosol. Fatty-Acid Synthase, encoded by Fasn.
- H+ + malonyl-[acyl-carrier protein] + nonanoyl-acp -> co2 + acyl carrier protein + 3-oxoundecanoyl-acp in the cytosol. Fatty-Acid Synthase, encoded by Fasn.
- H+ + NADPH + 3-oxoundecanoyl-acp -> NADP+ + 3-hydroxyundecanoyl-acp in the cytosol. Fatty-Acid Synthase, encoded by Fasn.
- 3-hydroxyundecanoyl-acp -> h2o + (2e)-undecenoyl-acp in the cytosol. Fatty-Acid Synthase, encoded by Fasn.
- H+ + NADPH + (2e)-undecenoyl-acp -> NADP+ + undecanoyl-acp in the cytosol. Fatty-Acid Synthase, encoded by Fasn.
- H+ + malonyl-[acyl-carrier protein] + undecanoyl-acp -> co2 + acyl carrier protein + 3-oxotridecanoyl-acp in the cytosol. Fatty-Acid Synthase, encoded by Fasn.
- H+ + NADPH + 3-oxotridecanoyl-acp -> NADP+ + 3-hydroxytridecanoyl-acp in the cytosol. Fatty-Acid Synthase, encoded by Fasn.
- 3-hydroxytridecanoyl-acp -> h2o + (2e)-tridecenoyl-acp in the cytosol. Fatty-Acid Synthase, encoded by Fasn.
- H+ + NADPH + (2e)-tridecenoyl-acp -> NADP+ + tridecanoyl-acp in the cytosol. Fatty-Acid Synthase, encoded by Fasn.
- h2o + tridecanoyl-acp -> tridecanoic acid + acyl carrier protein in the cytosol. Oleoyl-[Acyl-Carrier-Protein] Hydrolase, encoded by Olah or Fasn.
- H+ + malonyl-[acyl-carrier protein] + tridecanoyl-acp -> co2 + acyl carrier protein + 3-oxopentadecanoyl-acp in the cytosol. Fatty-Acid Synthase, encoded by Fasn.
- H+ + NADPH + 3-oxopentadecanoyl-acp -> NADP+ + 3-hydroxypentadecanoyl-acp in the cytosol. Fatty-Acid Synthase, encoded by Fasn.
- 3-hydroxypentadecanoyl-acp -> h2o + (2e)-pentadecenoyl-acp in the cytosol. Fatty-Acid Synthase, encoded by Fasn.
- H+ + NADPH + (2e)-pentadecenoyl-acp -> NADP+ + pentadecanoyl-acp in the cytosol. Fatty-Acid Synthase, encoded by Fasn.
- h2o + pentadecanoyl-acp -> pentadecanoate c150 c15h29o2 + acyl carrier protein in the cytosol. Oleoyl-[Acyl-Carrier-Protein] Hydrolase, encoded by Olah or Fasn.
- atp c10h12n5o13p3 + CoA + pentadecanoate c150 c15h29o2 -> amp c10h12n5o7p + diphosphate + pentadecanoyl coenzyme a in the cytosol. fatty-acid--CoA ligase, encoded by Acsl3.
- h2o + pentadecanoyl coenzyme a -> H+ + CoA + pentadecanoate c150 c15h29o2 in the cytosol. Palmitoyl Coenzyme A Hydrolase, encoded by LOC100753222 or LOC100753824 or Acot7 or Baat or LOC100756541 or Them5 or Them4 or LOC100772859 or LOC100773433 or LOC118238884.
- H+ + malonyl-[acyl-carrier protein] + pentadecanoyl-acp -> co2 + acyl carrier protein + 3-oxoheptadecanoyl-acp in the cytosol. Fatty-Acid Synthase, encoded by Fasn.
- H+ + NADPH + 3-oxoheptadecanoyl-acp -> NADP+ + 3-hydroxyheptadecanoyl-acp in the cytosol. Fatty-Acid Synthase, encoded by Fasn.
- 3-hydroxyheptadecanoyl-acp -> h2o + (2e)-heptadecenoyl-acp in the cytosol. Fatty-Acid Synthase, encoded by Fasn.
- H+ + NADPH + (2e)-heptadecenoyl-acp -> NADP+ + heptadecanoyl-acp in the cytosol. Fatty-Acid Synthase, encoded by Fasn.
- h2o + heptadecanoyl-acp -> heptadecanoate c170 c17h33o2 + acyl carrier protein in the cytosol. Oleoyl-[Acyl-Carrier-Protein] Hydrolase, encoded by Olah or Fasn.
- atp c10h12n5o13p3 + CoA + heptadecanoate c170 c17h33o2 -> amp c10h12n5o7p + diphosphate + heptadecanoyl coa in the cytosol. fatty-acid--CoA ligase, encoded by Acsl1 or Acsl3 or Acsbg1 or Acsl4 or Acsl6 or LOC100772169 or Acsbg2 or Acsl5 or LOC100773414 or Slc27a3.
- h2o + heptadecanoyl coa -> H+ + CoA + heptadecanoate c170 c17h33o2 in the cytosol. Palmitoyl Coenzyme A Hydrolase, encoded by LOC100753222 or LOC100753824 or Acot7 or Baat or LOC100756541 or Them5 or Them4 or LOC100772859 or LOC100773433 or LOC118238884.
- H+ + malonyl coa c24h33n7o19p3s + heptadecanoyl coa -> co2 + CoA + 3-oxononadecanoyl coenzyme a in the cytosol. Very-Long-Chain 3-Oxoacyl Coenzyme A Synthase, encoded by Elovl5 or Elovl1 or Elovl4 or Elovl3 or Elovl7 or LOC100763438 or Elovl2.
- H+ + NADPH + 3-oxononadecanoyl coenzyme a -> NADP+ + 3-hydroxynonadecanoyl coenzyme a in the cytosol. Very-Long-Chain 3-Oxoacyl Coenzyme A Reductase, encoded by Hsd17b12.
- 3-hydroxynonadecanoyl coenzyme a -> h2o + (2e)-nonadecenoyl coenzyme a in the cytosol. Very-Long-Chain (3R)-3-Hydroxyacyl Coenzyme A Dehydratase, encoded by Hacd3 or Higd2a or Hacd1 or Hacd4 or Hacd2.
- H+ + NADPH + (2e)-nonadecenoyl coenzyme a -> NADP+ + nonadecanoyl coenzyme a in the cytosol. Very-Long-Chain Enoyl Coenzyme A Reductase, encoded by Tecr or Tecrl.
- H+ + NADPH + 3-oxopentanoyl-acp -> NADP+ + 3-hydroxypentanoyl-acp in the cytosol. Fatty-Acid Synthase, encoded by Fasn.
- 3-hydroxypentanoyl-acp -> h2o + (2e)-pentenoyl-acp in the cytosol. Fatty-Acid Synthase, encoded by Fasn.
- H+ + NADPH + (2e)-pentenoyl-acp -> NADP+ + pentanoyl-acp in the cytosol. Fatty-Acid Synthase, encoded by Fasn.
- H+ + NADPH + acetoacetyl-acp -> NADP+ + (r)-3-hydroxybutanoyl-[acyl-carrier protein] in the cytosol. 3-oxoacyl-[acyl-carrier-protein] reductase (n-C4:0) (EC 1.1.1.100), encoded by Fasn.
- (r)-3-hydroxybutanoyl-[acyl-carrier protein] -> h2o + but-2-enoyl-[acyl-carrier protein] in the cytosol. (3R)-3-Hydroxybutanoyl-[Acyl-Carrier-Protein] Hydro-Lyase Fatty Acid Biosynthesis (EC 4.2.1.58), encoded by Fasn.
- H+ + NADPH + but-2-enoyl-[acyl-carrier protein] -> NADP+ + butyryl-acp (n-c4:0acp) in the cytosol. enoyl-[acyl-carrier-protein] reductase (NADPH) (n-C4:0) (EC 2.3.1.86), encoded by Fasn.
- NADP+ + butyryl-acp (n-c4:0acp) -> H+ + NADPH + but-2-enoyl-[acyl-carrier protein] in the cytosol. Butyryl-[Acyl-Carrier Protein]:Malonyl Coenzyme A C-Acyltransferase (Decarboxylating, Oxoacyl- And Enoyl-Reducing And Thioester-Hydrolysing) Fatty Acid Biosynthesis, encoded by Fasn.
- NADP+ + (r)-3-hydroxybutanoyl-[acyl-carrier protein] -> H+ + NADPH + acetoacetyl-acp in the cytosol. (3R)-3-Hydroxybutanoyl-[Acyl-Carrier Protein]:NADP+ Oxidoreductase Fatty Acid Biosynthesis, encoded by Fasn.
- 9 H+ + 6 NADPH + 3 malonyl coa c24h33n7o19p3s + acetyl-acp -> 3 h2o + 3 co2 + 6 NADP+ + 3 CoA + octanoyl-acp in the cytosol. fatty acid biosynthesis (n-C8:0ACP), lumped reaction, encoded by Fasn.
- NADP+ + r-3-hydroxypalmitoyl-[acyl-carrier protein] -> H+ + NADPH + 3-oxohexadecanoyl-[acyl-carrier protein] in the cytosol. (3R)-3-Hydroxypalmitoyl-[Acyl-Carrier-Protein]:NADP+ Oxidoreductase Fatty Acid Biosynthesis, encoded by Fasn.
- NADP+ + (r)-3-hydroxytetradecanoyl-[acyl-carrier protein] -> H+ + NADPH + 3-oxotetradecanoyl-[acyl-carrier protein] in the cytosol. (3R)-3-Hydroxytetradecanoyl-[Acyl-Carrier-Protein]:NADP+ Oxidoreductase Fatty Acid Biosynthesis, encoded by Fasn.
- NADP+ + (r)-3-hydroxydodecanoyl-[acyl-carrier protein] -> H+ + NADPH + 3-oxododecanoyl-[acyl-carrier protein] in the cytosol. (3R)-3-Hydroxydodecanoyl-[Acyl-Carrier-Protein]:NADP+ Oxidoreductase Fatty Acid Biosynthesis, encoded by Fasn.
- 3 H+ + 2 NADPH + octenoyl coenzyme a + malonyl coa c24h33n7o19p3s -> h2o + co2 + 2 NADP+ + CoA + decanoyl-coa (n-c10:0coa) in the cytosol. Fatty Acyl Coenzyme A Synthase (N-C10:0CoA) (EC 2.3.1.86), encoded by Fasn or ((Fasn and LOC100763438) and Elovl5 and Elovl2).
- h2o + decanoyl-coa (n-c10:0coa) -> H+ + CoA + decanoate (n-c10:0) in the cytosol. acyl-CoA thioesterase (C10:0), encoded by Acot7 or Acot13 or Them4.
- atp c10h12n5o13p3 + CoA + decanoate (n-c10:0) -> amp c10h12n5o7p + diphosphate + decanoyl-coa (n-c10:0coa) in the cytosol. fatty-acid--CoA ligase (n-C10:0), encoded by Acsl1 or Acsl3.
- 3 H+ + 2 NADPH + malonyl coa c24h33n7o19p3s + decanoyl-coa (n-c10:0coa) -> h2o + co2 + 2 NADP+ + CoA + dodecanoyl-coa (n-c12:0coa) in the cytosol. Fatty-Acyl Coenzyme A Synthase (N-C12:0CoA) (EC 2.3.1.86), encoded by Fasn or ((Fasn and LOC100763438) and Elovl5 and Elovl2).
- 9 H+ + 6 NADPH + acetyl-coa + 3 malonyl coa c24h33n7o19p3s -> 3 h2o + 3 co2 + 6 NADP+ + 3 CoA + octenoyl coenzyme a in the cytosol. Fatty Acyl Coenzyme A Synthase (N-C8:0CoA), Lumped Reaction (EC 2.3.1.86), encoded by Fasn.
- h2o + octenoyl coenzyme a -> H+ + CoA + octanoate (n-c8:0) in the cytosol. acyl-CoA thioesterase (C8:0), encoded by Acot7 or Acot13.
- atp c10h12n5o13p3 + CoA + octanoate (n-c8:0) -> amp c10h12n5o7p + diphosphate + octenoyl coenzyme a in the cytosol. fatty-acid--CoA ligase (octanoate), encoded by LOC100767739 or LOC100767354 or Acsm3 or Acsf2.
- acetyl-coa + octenoyl coenzyme a <-> CoA + 3-oxodecanoyl-coa in the cytosol. GapFill-R03778, encoded by Hadhb or Scp2.